28080.85 (emmamglass/PATHGENN): Glycine, serine and threonine metabolism
Organism: Campylobacter upsaliensis
15 reactions and 16 genes.
The model file names no subsystems; reactions are grouped by the subsystem or pathway that their identifiers have in BiGG, VMH, KEGG or MetaCyc, so a group may be only a fragment of its pathway.
Gene identifiers with a prefix, such as cux:CUP3940_1090, appear to be sequence matches in KEGG and can belong to other species.

1. 3Php Transaminase (rxn20630_c), EC 2.6.1.52
   2-Oxoglutarate + phosphoserine <-> L-Glutamate + 3-Phosphonooxypyruvate  (cytosol)
   Genes: cux:CUP3940_1090

2. Phosphoglycerate Dehydrogenase (rxn31801_c), EC 1.1.1.95
   NAD + 3-Phosphoglycerate <-> NADH + H+ + 3-Phosphonooxypyruvate  (cytosol)
   Genes: cux:CUP3940_0983

3. Creatine amidinohydrolase (rxn01142_c), EC 3.5.3.3
   Creatine + H2O -> Urea + Sarcosine  (cytosol)
   Genes: tpro:Ga0080559_TMP2015

4. SARCOX-RXN (rxn31075_c), EC 1.5.3.1
   H2O + O2 + Sarcosine -> Formaldehyde + H2O2 + Glycine  (cytosol)
   Genes: bvo:Pan97_13280

5. 5,10-Methylenetetrahydrofolate:glycine hydroxymethyltransferase (rxn38130_c), EC 2.1.2.1
   L-Serine + Tetrahydrofolate <-> H2O + Glycine + 5-10-Methylenetetrahydrofolate  (cytosol)
   Genes: cux:CUP3940_1046

6. Aspartate Kinase (rxn27724_c), EC 2.7.2.4
   ATP + L-Aspartate <-> ADP + 4-Phospho-L-aspartate  (cytosol)
   Genes: cux:CUP3940_0580

7. Aspartate-Semialdehyde Dehydrogenase (rxn33374_c), EC 1.2.1.11
   4-Phospho-L-aspartate + NADPH + H+ <-> L-Aspartate4-semialdehyde + NADP + Phosphate  (cytosol)
   Genes: cux:CUP3940_0476 or kci:CKCE_0405

8. Homoserine Dehydrogenase (rxn27933_c), EC 1.1.1.3
   NAD + L-Homoserine <-> NADH + H+ + L-Aspartate4-semialdehyde  (cytosol)
   Genes: cux:CUP3940_0359

9. Homoserine Dehydrogenase (rxn27932_c), EC 1.1.1.3
   NADP + L-Homoserine <-> NADPH + H+ + L-Aspartate4-semialdehyde  (cytosol)
   Genes: cux:CUP3940_0359

10. L-O-Phosphoserine phosphohydrolase (rxn30983_c), EC 3.1.3.3
   H2O + phosphoserine -> Phosphate + L-Serine  (cytosol)
   Genes: cux:CUP3940_0533

11. Cdp-Diacylglycerol:L-Serine 3-Phosphatidyltransferase (rxn06044_c), EC 2.7.8.8
   L-Serine + CDP-diacylglycerol <-> CMP + ps_BS + H+  (cytosol)
   Genes: cux:CUP3940_1106

12. Tryptophan Synthase (rxn33994_c), EC 4.2.1.20
   L-Serine + Indoleglycerol phosphate <-> H2O + L-Tryptophan + Glyceraldehyde3-phosphate  (cytosol)
   Genes: cux:CUP3940_0908 or cux:CUP3940_0907

13. ATP:L-homoserine O-phosphotransferase (rxn38153_c), EC 2.7.1.39
   L-Homoserine + ATP -> O-Phospho-L-homoserine + ADP + H+  (cytosol)
   Genes: cux:CUP3940_1399

14. O-Phospho-L-homoserine phospho-lyase (adding water) (rxn31088_c), EC 4.2.3.1, 4.2.99.2
   H2O + O-Phospho-L-homoserine -> L-Threonine + Phosphate  (cytosol)
   Genes: cux:CUP3940_0496

15. D-Glycerate Dehydrogenase (rxn27943_c), EC 1.1.1.26, 1.1.1.29, 1.1.1.81
   NAD + Glycerate <-> Hydroxypyruvate + NADH + H+  (cytosol)
   Genes: cux:CUP3940_0866

Genes: cux:CUP3940_1106, cux:CUP3940_1090, tpro:Ga0080559_TMP2015, cux:CUP3940_0476, kci:CKCE_0405, cux:CUP3940_0908, cux:CUP3940_0907, cux:CUP3940_1046, cux:CUP3940_0580, cux:CUP3940_0533, cux:CUP3940_1399, cux:CUP3940_0359, cux:CUP3940_0496, bvo:Pan97_13280, cux:CUP3940_0866, cux:CUP3940_0983